Pentose and glucuronate interconversions in Acinetobacter baumannii BZICU 2
Subsystem of AGORA2 Acinetobacter baumannii BZICU 2, a genome-scale metabolic model of Acinetobacter baumannii BZICU 2, version 2.01. It holds 4 reactions and 4 genes.

- 2,5-Dioxopentanoate + H2O + NADP+ ⇌ 2-Oxoglutarate + 2 H+ + NADPH in the cytosol. 2,5-dioxopentanoate:NADP+ 5-oxidoreductase (EC 1.2.1.3, 1.2.1.26), encoded by B312_RS0106175.
- D-ribulose 5-phosphate(2-) ⇌ D-Arabinose 5-phosphate in the cytosol. arabinose-5-phosphate isomerase (EC 5.3.1.13), encoded by B312_RS0105610.
- L-Ribulose 5-phosphate ⇌ L-Xylulose 5-phosphate in the cytosol. L-ribulose-5-phosphate 3-epimerase (EC 5.1.3.22, 5.-.-.-), encoded by 1210907.3.2639_38.peg.
- D-Xylonate → 2-Dehydro-3-deoxy-D-xylonate + H2O in the cytosol. D-Xylonate hydro-lyase (EC 4.2.1.82), encoded by B312_RS0109520.